# Cardiolipin Biosynthesis CL(20:3(11Z,14Z,17Z)/18:4(6Z,9Z,12Z,15Z)/22:5(7Z,10Z,13Z,16Z,19Z)/20:4(5Z,8Z,11Z,14Z)) (SMP0326504)

Organism: Mus musculus
Category: Metabolite Pathway / Metabolic

## Summary
Cardiolipin (CL) is an important component of the inner mitochondrial membrane where it constitutes about 20% of the total lipid composition. It is essential for the optimal function of numerous enzymes that are involved in mitochondrial energy metabolism (Wikipedia). Cardiolipin biosynthesis occurs mainly in the mitochondria, but there also exists an alternative synthesis route for CDP-diacylglycerol that takes place in the endoplasmic reticulum. This second route may supplement this pathway. All membrane-localized enzymes are coloured dark green in the image. First, dihydroxyacetone phosphate (or glycerone phosphate) from glycolysis is used by the cytosolic enzyme glycerol-3-phosphate dehydrogenase [NAD(+)] to synthesize sn-glycerol 3-phosphate. Second, the mitochondrial outer membrane enzyme glycerol-3-phosphate acyltransferase esterifies an acyl-group to the sn-1 position of sn-glycerol 3-phosphate to form 1-acyl-sn-glycerol 3-phosphate (lysophosphatidic acid or LPA). Third, the enzyme 1-acyl-sn-glycerol-3-phosphate acyltransferase converts LPA into phosphatidic acid (PA or 1,2-diacyl-sn-glycerol 3-phosphate) by esterifying an acyl-group to the sn-2 position of the glycerol backbone. PA is then transferred to the inner mitochondrial membrane to continue cardiolipin synthesis. Fourth, magnesium-dependent phosphatidate cytidylyltransferase catalyzes the conversion of PA into CDP-diacylglycerol. Fifth, CDP-diacylglycerol--glycerol-3-phosphate 3-phosphatidyltransferase synthesizes phosphatidylglycerophosphate (PGP). Sixth, phosphatidylglycerophosphatase and protein-tyrosine phosphatase dephosphorylates PGP to form phosphatidylglycerol (PG). Last, cardiolipin synthase catalyzes the synthesis of cardiolipin by transferring a phosphatidyl group from a second CDP-diacylglycerol to PG. It requires a divalent metal cation cofactor.

## Proteins
Glycerol-3-phosphate dehydrogenase [NAD(+)], cytoplasmic (Gpd1, P13707); Glycerol-3-phosphate dehydrogenase [NAD(+)], cytoplasmic (Gpd1, Q5DTS5); 1-Acyl-sn-glycerol-3-phosphate acyltransferase epsilon (Agpat5, Q9D1E8); 1-acyl-sn-glycerol-3-phosphate acyltransferase epsilon (Agpat5, Q8CGN6); Phosphatidate cytidylyltransferase 2 (Cds2, Q99L43); Phosphatidate cytidylyltransferase 2 (Cds2, Q6NSU1); CDP-diacylglycerol--glycerol-3-phosphate 3-phosphatidyltransferase, mitochondrial (Pgs1, Q8BHF7); CDP-diacylglycerol--glycerol-3-phosphate 3-phosphatidyltransferase, mitochondrial (Pgs1, Q8R4R7); Phosphatidylglycerophosphatase and protein-tyrosine phosphatase 1 (Ptpmt1, Q66GT5); Phosphatidylglycerophosphatase and protein-tyrosine phosphatase 1 (Ptpmt1, Q9D622); Glycerol-3-phosphate acyltransferase; Cardiolipin synthase

## Genes in the diagram
Gpam, Crls1

## Metabolites
CDP-DG(22:5(7Z,10Z,13Z,16Z,19Z)/20:4(5Z,8Z,11Z,14Z)); Coenzyme A; Cytidine monophosphate; Cytidine triphosphate; Dihydroxyacetone phosphate; Eicosatrienoyl-CoA; Glycerol 3-phosphate; Hydrogen Ion; NAD; NADH; PG(16:0/16:0); Phosphate; Pyrophosphate; Stearidonoyl-CoA; Water

## Reactions among these elements
1. Dihydroxyacetone phosphate + NADH => Glycerol 3-phosphate + NAD; catalysed by Glycerol-3-phosphate dehydrogenase [NAD(+)], cytoplasmic (Gpd1)

## References
PMID 3027100, PMID 3755721, PMID 3015943, PMID 1721057, PMID 16682971, PMID 16141072